One subsystem of C_perfringens_C36 (behzadk/ParaGEM), a genome-scale metabolic model of an organism or community that the file does not name: 6 reactions and 2 genes.
The model file names no subsystems; reactions are grouped by the subsystem or pathway that their identifiers have in BiGG, VMH, KEGG or MetaCyc, so a group may be only a fragment of its pathway.

1. Isoleucine transaminase, EC 2.6.1.42
   2-Oxoglutarate + L-Isoleucine ⇌ (S)-3-Methyl-2-oxopentanoate + L-Glutamate  (cytosol)
   Genes: DSM11782_00542

2. Leucine transaminase, EC 2.6.1.67
   2-Oxoglutarate + L-Leucine ⇌ 4-Methyl-2-oxopentanoate + L-Glutamate  (cytosol)
   Genes: DSM11782_00542

3. L leucine dehydrogenase, EC 1.4.1.9
   H2O + L-Leucine + NAD+ ⇌ 4-Methyl-2-oxopentanoate + H+ + NADH + Ammonium  (cytosol)

4. Valine transaminase, EC 2.6.1.6
   2-Oxoglutarate + L-Valine ⇌ 3-Methyl-2-oxobutanoate + L-Glutamate  (cytosol)
   Genes: DSM11782_00542

5. Valine dehydrogenase, EC 1.4.1.23, 1.4.1.9
   H2O + NAD+ + L-Valine ⇌ 3-Methyl-2-oxobutanoate + H+ + NADH + Ammonium  (cytosol)

6. L-threonine deaminase, EC 4.3.1.19
   L-Threonine → 2-Oxobutanoate + Ammonium  (cytosol)
   Genes: DSM11782_00053

Genes: DSM11782_00542, DSM11782_00053

Subsystem: Valine, leucine, and isoleucine metabolism